Generated by homology with MetaCyc database (JunGeng/Microbiota-D3): nicotine biosynthesis
Organism: an organism or community that the file does not name
3 reactions and 3 genes.

- L-aspartate + oxygen -> hydrogen peroxide + 2-iminosuccinate + H+ in the system. L-aspartate oxidase (EC 1.4.3.16), encoded by WP_003501687.1.
- glycerone phosphate + 2-iminosuccinate -> phosphate + quinolinate + 2 H2O in the system. quinolinate synthase (EC 2.5.1.72), encoded by WP_024738539.1.
- 2 H+ + 5-phospho-alpha-D-ribose 1-diphosphate + quinolinate -> CO2 + beta-nicotinate D-ribonucleotide + diphosphate in the system. quinolinate phosphoribosyl transferase (decarboxylating);quinolinate phosphoribosyltransferase (decarboxylating);nicotinate-nucleotide pyrophosphorylase (EC 2.4.2.19), encoded by WP_044911368.1.

Genes: WP_003501687.1, WP_044911368.1, WP_024738539.1